Transport, Inner Membrane in an organism or community that the file does not name
Subsystem of EColiCore2 (ECC2) (SysBioChalmers/GEM2CB_model), a genome-scale metabolic model of an organism or community that the file does not name. It holds 18 reactions.
The model file names no subsystems; reactions are grouped by the subsystem or pathway that their identifiers have in BiGG, VMH, KEGG or MetaCyc, so a group may be only a fragment of its pathway.

- Acetate [periplasm] + H+ [periplasm] ⇌ Acetate [cytosol] + H+ [cytosol]. Acetate reversible transport via proton symport, no gene assigned.
- CO2 [periplasm] ⇌ CO2 [cytosol]. CO2 transporter via diffusion, no gene assigned.
- D-Alanine [periplasm] + H+ [periplasm] → D-Alanine [cytosol] + H+ [cytosol]. D-alanine transport in via proton symport, no gene assigned.
- Ethanol [periplasm] ⇌ Ethanol [cytosol]. Ethanol reversible transport via diffusion, no gene assigned.
- Formate [cytosol] → Formate [periplasm]. Formate transport via diffusion (cytoplasm to periplasm), no gene assigned.
- Phosphoenolpyruvate [cytosol] + D-Glucose [periplasm] → D-Glucose6-phosphate [cytosol] + Pyruvate [cytosol]. D-glucose transport via PEP:Pyr PTS, no gene assigned.
- D-Glucose [periplasm] + H+ [periplasm] → D-Glucose [cytosol] + H+ [cytosol]. D-glucose transport in via proton symport, no gene assigned.
- Glycerol [cytosol] ⇌ Glycerol [periplasm]. Glycerol transport via channel, no gene assigned.
- H2O [periplasm] ⇌ H2O [cytosol]. H2O transport via diffusion, no gene assigned.
- H2 [periplasm] ⇌ H2 [cytosol]. Hydrogen transport diffusion, no gene assigned.
- ATP [cytosol] + H2O [cytosol] + KDO(2)-lipidIV(A) [cytosol] → ADP [cytosol] + H+ [cytosol] + Phosphate [cytosol] + KDO(2)-lipidIV(A) [periplasm]. KDO(2)-lipid IV A transport via ABC system, no gene assigned.
- Methanol [periplasm] ⇌ Methanol [cytosol]. Methanol reversible transport via diffusion, no gene assigned.
- ATP [cytosol] + H2O [cytosol] + phosphatidylethanolamine(dihexadecanoyl,n-C16:0) [cytosol] → ADP [cytosol] + H+ [cytosol] + Phosphate [cytosol] + phosphatidylethanolamine(dihexadecanoyl,n-C16:0) [periplasm]. Phosphatidylethanolamine transport via ABC system (n-C16:0, periplasm), no gene assigned.
- ATP [cytosol] + H2O [cytosol] + phosphatidylethanolamine(dihexadec-9enoyl,n-C16:1) [cytosol] → ADP [cytosol] + H+ [cytosol] + Phosphate [cytosol] + phosphatidylethanolamine(dihexadec-9enoyl,n-C16:1) [periplasm]. Phosphatidylethanolamine transport via ABC system (n-C16:1, periplasm), no gene assigned.
- H+ [periplasm] + L-Proline [periplasm] ⇌ H+ [cytosol] + L-Proline [cytosol]. L-proline reversible transport via proton symport, no gene assigned.
- Sodium [periplasm] + L-Proline [periplasm] → Sodium [cytosol] + L-Proline [cytosol]. Na+/Proline-L symporter, no gene assigned.
- 2 H+ [periplasm] + Succinate [periplasm] → 2 H+ [cytosol] + Succinate [cytosol]. Succinate transport via proton symport (2 H), no gene assigned.
- Succinate [cytosol] + H+ [periplasm] → H+ [cytosol] + Succinate [periplasm]. Succinate transport out via proton antiport, no gene assigned.